Pentose and glucuronate interconversions in Draconibacterium orientale
Subsystem of KBase model GCF_000626635.1, a genome-scale metabolic model of Draconibacterium orientale. It holds 12 reactions and 12 genes.
The model file names no subsystems; reactions are grouped by the subsystem or pathway that their identifiers have in BiGG, VMH, KEGG or MetaCyc, so a group may be only a fragment of its pathway.

1. ATP:D-ribulose 5-phosphotransferase, EC 2.7.1.16, 2.7.1.47
   ATP + D-Ribulose <=> ADP + H+ + D-Ribulose5-phosphate  (cytosol)
   Genes: FH5T_RS00605
   KEGG R01526

2. D-xylose aldose-ketose-isomerase, EC 5.3.1.5
   Xylose <=> D-Lyxulose  (cytosol)
   Genes: FH5T_RS13850
   KEGG R01432

3. ATP:D-xylulose 5-phosphotransferase, EC 2.7.1.17
   ATP + D-Lyxulose <=> ADP + H+ + D-Xylulose5-phosphate  (cytosol)
   Genes: FH5T_RS13855
   KEGG R01639

4. L-ribulose-5-phosphate 4-epimerase, EC 5.1.3.4
   L-ribulose-5-phosphate <=> D-Xylulose5-phosphate  (cytosol)
   Genes: FH5T_RS00610
   KEGG R05850

5. D-Galacturonate aldose-ketose-isomerase, EC 5.3.1.12
   D-Galacturonate <=> D-Tagaturonate  (cytosol)
   Genes: FH5T_RS14455
   KEGG R01983

6. D-Altronate:NAD+ 3-oxidoreductase, EC 1.1.1.58
   NAD + D-Altronate <=> NADH + H+ + D-Tagaturonate  (cytosol)
   Genes: FH5T_RS11605
   KEGG R02555

7. D-Mannonate:NAD+ 5-oxidoreductase, EC 1.1.1.57
   NAD + D-Mannonate <=> NADH + H+ + D-Fructuronate  (cytosol)
   Genes: FH5T_RS17295 and FH5T_RS02030
   KEGG R02454

8. D-glucuronate aldose-ketose-isomerase, EC 5.3.1.12
   Glucuronate <=> D-Fructuronate  (cytosol)
   Genes: FH5T_RS14455
   KEGG R01482

9. L-Arabitol:NADP+ 1-oxidoreductase, EC 1.1.1.21
   NADP + L-Lyxitol <=> NADPH + H+ + L-Arabinose  (cytosol)
   Genes: FH5T_RS12450 and FH5T_RS09105
   KEGG R01759

10. L-Arabinose aldose-ketose-isomerase, EC 5.3.1.4
   L-Arabinose <=> L-Ribulose  (cytosol)
   Genes: FH5T_RS00620
   KEGG R01761

11. ATP:L-ribulose 5-phosphotransferase, EC 2.7.1.16
   ATP + L-Ribulose <=> ADP + H+ + L-ribulose-5-phosphate  (cytosol)
   Genes: FH5T_RS00605
   KEGG R02439

12. D-mannonate hydro-lyase, EC 4.2.1.8
   D-Mannonate => H2O + 2-keto-3-deoxygluconate  (cytosol)
   Genes: FH5T_RS02025
   KEGG R05606

Genes: FH5T_RS13855, FH5T_RS00610, FH5T_RS00605, FH5T_RS00620, FH5T_RS13850, FH5T_RS14455, FH5T_RS11605, FH5T_RS17295, FH5T_RS02030, FH5T_RS12450, FH5T_RS09105, FH5T_RS02025